Pathway: Metabolic pathways - Dyadobacter chenwenxiniae (part 1 of 7)
KEGG pathway dcn01100
Organism: Dyadobacter chenwenxiniae (Prokaryotes > Bacteria > Bacteroidota > Dyadobacter)
Projected from a reference pathway through KEGG orthologs, so not all of it need apply to this organism.
Class: Pathway map

Fatty acid biosynthesis, elongation (module M00083, complete in this genome)
(1) Acetyl-[acyl-carrier protein] + Malonyl-[acyl-carrier protein] <=> Acetoacetyl-[acp]. Acetyl-[acyl-carrier protein] + Malonyl-[acyl-carrier protein] <=> Acetoacetyl-[acp] + CO2 + Acyl-carrier protein (R04355, EC 2.3.1.179, 2.3.1.41). Catalysed by 3-oxoacyl-[acyl-carrier-protein] synthase I: MUK70_03090, MUK70_03115, MUK70_03130, MUK70_30755; 3-oxoacyl-[acyl-carrier-protein] synthase II: fabF (MUK70_22980), fabF (MUK70_28680).
(2) Acetoacetyl-[acp] <=> (3R)-3-Hydroxybutanoyl-[acyl-carrier protein]. (3R)-3-Hydroxybutanoyl-[acyl-carrier protein] + NADP+ <=> Acetoacetyl-[acp] + NADPH + H+ (R04533, EC 1.1.1.100). Catalysed by 3-oxoacyl-[acyl-carrier protein] reductase: fabG (MUK70_03085), MUK70_03530, MUK70_04710, MUK70_14360, MUK70_19355, MUK70_21415, MUK70_27585, fabG (MUK70_30085).
(3) (3R)-3-Hydroxybutanoyl-[acyl-carrier protein] <=> But-2-enoyl-[acyl-carrier protein]. (3R)-3-Hydroxybutanoyl-[acyl-carrier protein] <=> But-2-enoyl-[acyl-carrier protein] + H2O (R04428, EC 4.2.1.59). Catalysed by 3-hydroxyacyl-[acyl-carrier-protein] dehydratase: MUK70_03150; UDP-3-O-[3-hydroxymyristoyl] N-acetylglucosamine deacetylase / 3-hydroxyacyl-[acyl-carrier-protein] dehydratase: MUK70_27870.
(4) But-2-enoyl-[acyl-carrier protein] <=> Butyryl-[acp]. Butyryl-[acp] + NAD+ <=> But-2-enoyl-[acyl-carrier protein] + NADH + H+ (R04429, EC 1.3.1.9). Catalysed by enoyl-[acyl-carrier protein] reductase I: MUK70_24320. Alternatively: Butyryl-[acp] + NADP+ <=> But-2-enoyl-[acyl-carrier protein] + NADPH + H+ (R04430, EC 1.3.1.10). Catalysed by enoyl-[acyl-carrier protein] reductase I: MUK70_24320.
(5) Butyryl-[acp] + Malonyl-[acyl-carrier protein] <=> 3-Oxohexanoyl-[acp]. Butyryl-[acp] + Malonyl-[acyl-carrier protein] <=> 3-Oxohexanoyl-[acp] + CO2 + Acyl-carrier protein (R04952, EC 2.3.1.179, 2.3.1.41). Catalysed by 3-oxoacyl-[acyl-carrier-protein] synthase I: MUK70_03090, MUK70_03115, MUK70_03130, MUK70_30755; 3-oxoacyl-[acyl-carrier-protein] synthase II: fabF.
(6) 3-Oxohexanoyl-[acp] <=> (3R)-3-Hydroxyhexanoyl-[acyl-carrier protein]. (3R)-3-Hydroxyhexanoyl-[acyl-carrier protein] + NADP+ <=> 3-Oxohexanoyl-[acp] + NADPH + H+ (R04953, EC 1.1.1.100). Catalysed by 3-oxoacyl-[acyl-carrier protein] reductase: fabG, MUK70_03530, MUK70_04710, MUK70_14360, MUK70_19355, MUK70_21415, MUK70_27585.
(7) (3R)-3-Hydroxyhexanoyl-[acyl-carrier protein] <=> trans-Hex-2-enoyl-[acp]. (3R)-3-Hydroxyhexanoyl-[acyl-carrier protein] <=> trans-Hex-2-enoyl-[acp] + H2O (R04954, EC 4.2.1.59). Catalysed by 3-hydroxyacyl-[acyl-carrier-protein] dehydratase: MUK70_03150; UDP-3-O-[3-hydroxymyristoyl] N-acetylglucosamine deacetylase / 3-hydroxyacyl-[acyl-carrier-protein] dehydratase: MUK70_27870.
(8) trans-Hex-2-enoyl-[acp] <=> Hexanoyl-[acp]. Hexanoyl-[acp] + NAD+ <=> trans-Hex-2-enoyl-[acp] + NADH + H+ (R04955, EC 1.3.1.9). Catalysed by enoyl-[acyl-carrier protein] reductase I: MUK70_24320. Alternatively: Hexanoyl-[acp] + NADP+ <=> trans-Hex-2-enoyl-[acp] + NADPH + H+ (R04956, EC 1.3.1.10). Catalysed by enoyl-[acyl-carrier protein] reductase I: MUK70_24320.
(9) Hexanoyl-[acp] + Malonyl-[acyl-carrier protein] <=> 3-Oxooctanoyl-[acp]. Hexanoyl-[acp] + Malonyl-[acyl-carrier protein] <=> 3-Oxooctanoyl-[acp] + CO2 + Acyl-carrier protein (R04957, EC 2.3.1.179, 2.3.1.41). Catalysed by 3-oxoacyl-[acyl-carrier-protein] synthase I: MUK70_03090, MUK70_03115, MUK70_03130, MUK70_30755; 3-oxoacyl-[acyl-carrier-protein] synthase II: fabF.
(10) 3-Oxooctanoyl-[acp] <=> (3R)-3-Hydroxyoctanoyl-[acyl-carrier protein]. (3R)-3-Hydroxyoctanoyl-[acyl-carrier protein] + NADP+ <=> 3-Oxooctanoyl-[acp] + NADPH + H+ (R04536, EC 1.1.1.100). Catalysed by 3-oxoacyl-[acyl-carrier protein] reductase: fabG, MUK70_03530, MUK70_04710, MUK70_14360, MUK70_19355, MUK70_21415, MUK70_27585.
(11) (3R)-3-Hydroxyoctanoyl-[acyl-carrier protein] <=> trans-Oct-2-enoyl-[acp]. (3R)-3-Hydroxyoctanoyl-[acyl-carrier protein] <=> trans-Oct-2-enoyl-[acp] + H2O (R04537, EC 4.2.1.59). Catalysed by 3-hydroxyacyl-[acyl-carrier-protein] dehydratase: MUK70_03150; UDP-3-O-[3-hydroxymyristoyl] N-acetylglucosamine deacetylase / 3-hydroxyacyl-[acyl-carrier-protein] dehydratase: MUK70_27870.
(12) trans-Oct-2-enoyl-[acp] <=> Octanoyl-[acp]. Octanoyl-[acp] + NAD+ <=> trans-Oct-2-enoyl-[acp] + NADH + H+ (R04958, EC 1.3.1.9). Catalysed by enoyl-[acyl-carrier protein] reductase I: MUK70_24320. Alternatively: Octanoyl-[acp] + NADP+ <=> trans-Oct-2-enoyl-[acp] + NADPH + H+ (R04959, EC 1.3.1.10). Catalysed by enoyl-[acyl-carrier protein] reductase I: MUK70_24320.
(13) Octanoyl-[acp] + Malonyl-[acyl-carrier protein] <=> 3-Oxodecanoyl-[acp]. Octanoyl-[acp] + Malonyl-[acyl-carrier protein] <=> 3-Oxodecanoyl-[acp] + CO2 + Acyl-carrier protein (R04960, EC 2.3.1.179, 2.3.1.41). Catalysed by 3-oxoacyl-[acyl-carrier-protein] synthase I: MUK70_03090, MUK70_03115, MUK70_03130, MUK70_30755; 3-oxoacyl-[acyl-carrier-protein] synthase II: fabF.
(14) 3-Oxodecanoyl-[acp] <=> (3R)-3-Hydroxydecanoyl-[acyl-carrier protein]. (3R)-3-Hydroxydecanoyl-[acyl-carrier protein] + NADP+ <=> 3-Oxodecanoyl-[acp] + NADPH (R04534, EC 1.1.1.100). Catalysed by 3-oxoacyl-[acyl-carrier protein] reductase: fabG, MUK70_03530, MUK70_04710, MUK70_14360, MUK70_19355, MUK70_21415, MUK70_27585.
(15) (3R)-3-Hydroxydecanoyl-[acyl-carrier protein] <=> trans-Dec-2-enoyl-[acp]. (3R)-3-Hydroxydecanoyl-[acyl-carrier protein] <=> trans-Dec-2-enoyl-[acp] + H2O (R04535, EC 4.2.1.59). Catalysed by 3-hydroxyacyl-[acyl-carrier-protein] dehydratase: MUK70_03150; UDP-3-O-[3-hydroxymyristoyl] N-acetylglucosamine deacetylase / 3-hydroxyacyl-[acyl-carrier-protein] dehydratase: MUK70_27870.
(16) trans-Dec-2-enoyl-[acp] <=> Decanoyl-[acp]. Decanoyl-[acp] + NAD+ <=> trans-Dec-2-enoyl-[acp] + NADH + H+ (R04961, EC 1.3.1.9). Catalysed by enoyl-[acyl-carrier protein] reductase I: MUK70_24320. Alternatively: Decanoyl-[acp] + NADP+ <=> trans-Dec-2-enoyl-[acp] + NADPH + H+ (R04962, EC 1.3.1.10). Catalysed by enoyl-[acyl-carrier protein] reductase I: MUK70_24320.
(17) Decanoyl-[acp] + Malonyl-[acyl-carrier protein] <=> 3-Oxododecanoyl-[acp]. Decanoyl-[acp] + Malonyl-[acyl-carrier protein] <=> 3-Oxododecanoyl-[acp] + CO2 + Acyl-carrier protein (R04963, EC 2.3.1.179, 2.3.1.41). Catalysed by 3-oxoacyl-[acyl-carrier-protein] synthase I: MUK70_03090, MUK70_03115, MUK70_03130, MUK70_30755; 3-oxoacyl-[acyl-carrier-protein] synthase II: fabF.
(18) 3-Oxododecanoyl-[acp] <=> (3R)-3-Hydroxydodecanoyl-[acyl-carrier protein]. (3R)-3-Hydroxydodecanoyl-[acyl-carrier protein] + NADP+ <=> 3-Oxododecanoyl-[acp] + NADPH + H+ (R04964, EC 1.1.1.100). Catalysed by 3-oxoacyl-[acyl-carrier protein] reductase: fabG, MUK70_03530, MUK70_04710, MUK70_14360, MUK70_19355, MUK70_21415, MUK70_27585.
(19) (3R)-3-Hydroxydodecanoyl-[acyl-carrier protein] <=> trans-Dodec-2-enoyl-[acp]. (3R)-3-Hydroxydodecanoyl-[acyl-carrier protein] <=> trans-Dodec-2-enoyl-[acp] + H2O (R04965, EC 4.2.1.59). Catalysed by 3-hydroxyacyl-[acyl-carrier-protein] dehydratase: MUK70_03150; UDP-3-O-[3-hydroxymyristoyl] N-acetylglucosamine deacetylase / 3-hydroxyacyl-[acyl-carrier-protein] dehydratase: MUK70_27870.
(20) trans-Dodec-2-enoyl-[acp] <=> Dodecanoyl-[acyl-carrier protein]. Dodecanoyl-[acyl-carrier protein] + NAD+ <=> trans-Dodec-2-enoyl-[acp] + NADH + H+ (R04724, EC 1.3.1.9). Catalysed by enoyl-[acyl-carrier protein] reductase I: MUK70_24320. Alternatively: Dodecanoyl-[acyl-carrier protein] + NADP+ <=> trans-Dodec-2-enoyl-[acp] + NADPH + H+ (R04725, EC 1.3.1.10). Catalysed by enoyl-[acyl-carrier protein] reductase I: MUK70_24320.
(21) Dodecanoyl-[acyl-carrier protein] + Malonyl-[acyl-carrier protein] <=> 3-Oxotetradecanoyl-[acp]. Dodecanoyl-[acyl-carrier protein] + Malonyl-[acyl-carrier protein] <=> 3-Oxotetradecanoyl-[acp] + CO2 + Acyl-carrier protein (R04726, EC 2.3.1.179, 2.3.1.41). Catalysed by 3-oxoacyl-[acyl-carrier-protein] synthase I: MUK70_03090, MUK70_03115, MUK70_03130, MUK70_30755; 3-oxoacyl-[acyl-carrier-protein] synthase II: fabF.
(22) 3-Oxotetradecanoyl-[acp] <=> (3R)-3-Hydroxytetradecanoyl-[acyl-carrier protein]. (3R)-3-Hydroxytetradecanoyl-[acyl-carrier protein] + NADP+ <=> 3-Oxotetradecanoyl-[acp] + NADPH + H+ (R04566, EC 1.1.1.100). Catalysed by 3-oxoacyl-[acyl-carrier protein] reductase: fabG, MUK70_03530, MUK70_04710, MUK70_14360, MUK70_19355, MUK70_21415, MUK70_27585.
(23) (3R)-3-Hydroxytetradecanoyl-[acyl-carrier protein] <=> trans-Tetradec-2-enoyl-[acp]. (3R)-3-Hydroxytetradecanoyl-[acyl-carrier protein] <=> trans-Tetradec-2-enoyl-[acp] + H2O (R04568, EC 4.2.1.59). Catalysed by 3-hydroxyacyl-[acyl-carrier-protein] dehydratase: MUK70_03150; UDP-3-O-[3-hydroxymyristoyl] N-acetylglucosamine deacetylase / 3-hydroxyacyl-[acyl-carrier-protein] dehydratase: MUK70_27870.
(24) trans-Tetradec-2-enoyl-[acp] <=> Tetradecanoyl-[acp]. Tetradecanoyl-[acp] + NAD+ <=> trans-Tetradec-2-enoyl-[acp] + NADH + H+ (R04966, EC 1.3.1.9). Catalysed by enoyl-[acyl-carrier protein] reductase I: MUK70_24320. Alternatively: Tetradecanoyl-[acp] + NADP+ <=> trans-Tetradec-2-enoyl-[acp] + NADPH + H+ (R04967, EC 1.3.1.10). Catalysed by enoyl-[acyl-carrier protein] reductase I: MUK70_24320.
(25) Tetradecanoyl-[acp] + Malonyl-[acyl-carrier protein] <=> 3-Oxohexadecanoyl-[acp]. Tetradecanoyl-[acp] + Malonyl-[acyl-carrier protein] <=> 3-Oxohexadecanoyl-[acp] + CO2 + Acyl-carrier protein (R04968, EC 2.3.1.179, 2.3.1.41). Catalysed by 3-oxoacyl-[acyl-carrier-protein] synthase I: MUK70_03090, MUK70_03115, MUK70_03130, MUK70_30755; 3-oxoacyl-[acyl-carrier-protein] synthase II: fabF.
(26) 3-Oxohexadecanoyl-[acp] <=> (3R)-3-Hydroxypalmitoyl-[acyl-carrier protein]. (3R)-3-Hydroxypalmitoyl-[acyl-carrier protein] + NADP+ <=> 3-Oxohexadecanoyl-[acp] + NADPH + H+ (R04543, EC 1.1.1.100). Catalysed by 3-oxoacyl-[acyl-carrier protein] reductase: fabG, MUK70_03530, MUK70_04710, MUK70_14360, MUK70_19355, MUK70_21415, MUK70_27585.
(27) (3R)-3-Hydroxypalmitoyl-[acyl-carrier protein] <=> trans-Hexadec-2-enoyl-[acp]. (3R)-3-Hydroxypalmitoyl-[acyl-carrier protein] <=> trans-Hexadec-2-enoyl-[acp] + H2O (R04544, EC 4.2.1.59). Catalysed by 3-hydroxyacyl-[acyl-carrier-protein] dehydratase: MUK70_03150; UDP-3-O-[3-hydroxymyristoyl] N-acetylglucosamine deacetylase / 3-hydroxyacyl-[acyl-carrier-protein] dehydratase: MUK70_27870.
(28) trans-Hexadec-2-enoyl-[acp] <=> Hexadecanoyl-[acp]. Hexadecanoyl-[acp] + NAD+ <=> trans-Hexadec-2-enoyl-[acp] + NADH + H+ (R04969, EC 1.3.1.9). Catalysed by enoyl-[acyl-carrier protein] reductase I: MUK70_24320. Alternatively: Hexadecanoyl-[acp] + NADP+ <=> trans-Hexadec-2-enoyl-[acp] + NADPH + H+ (R04970, EC 1.3.1.10). Catalysed by enoyl-[acyl-carrier protein] reductase I: MUK70_24320.

Citrate cycle (TCA cycle, Krebs cycle) (module M00009, complete in this genome)
(1) Acetyl-CoA + Oxaloacetate <=> Citrate. Citrate + CoA <=> Acetyl-CoA + H2O + Oxaloacetate (R00351, EC 2.3.3.1). Catalysed by citrate synthase: MUK70_06600.
(2) Citrate <=> Isocitrate. Citrate <=> cis-Aconitate + H2O (R01325, EC 4.2.1.3). Catalysed by aconitate hydratase 2 / 2-methylisocitrate dehydratase: MUK70_09205; aconitate hydratase A / 2-methylisocitrate dehydratase: MUK70_09200. Then: Isocitrate <=> cis-Aconitate + H2O (R01900, EC 4.2.1.3). Catalysed by aconitate hydratase 2 / 2-methylisocitrate dehydratase: MUK70_09205; aconitate hydratase A / 2-methylisocitrate dehydratase: MUK70_09200. Alternatively: Citrate <=> Isocitrate (R01324, EC 4.2.1.3). Catalysed by aconitate hydratase 2 / 2-methylisocitrate dehydratase: MUK70_09205; aconitate hydratase A / 2-methylisocitrate dehydratase: MUK70_09200.
(3) Isocitrate <=> 2-Oxoglutarate. Isocitrate + NADP+ <=> Oxalosuccinate + NADPH + H+ (R01899, EC 1.1.1.42). Catalysed by isocitrate dehydrogenase: MUK70_23935. Then: Oxalosuccinate <=> 2-Oxoglutarate + CO2 (R00268, EC 1.1.1.42). Catalysed by isocitrate dehydrogenase: MUK70_23935. Alternatively: Isocitrate + NADP+ <=> 2-Oxoglutarate + CO2 + NADPH + H+ (R00267, EC 1.1.1.42). Catalysed by isocitrate dehydrogenase: MUK70_23935.
(4) 2-Oxoglutarate + Enzyme N6-(lipoyl)lysine => [Dihydrolipoyllysine-residue succinyltransferase] S-succinyldihydrolipoyllysine. 2-Oxoglutarate + Thiamin diphosphate <=> 3-Carboxy-1-hydroxypropyl-ThPP + CO2 (R00621, EC 1.2.4.2). Catalysed by 2-oxoglutarate dehydrogenase E1 component: MUK70_30515. Then: 3-Carboxy-1-hydroxypropyl-ThPP + Enzyme N6-(lipoyl)lysine <=> [Dihydrolipoyllysine-residue succinyltransferase] S-succinyldihydrolipoyllysine + Thiamin diphosphate (R03316, EC 1.2.4.2). Catalysed by 2-oxoglutarate dehydrogenase E1 component: MUK70_30515. Alternatively: 2-Oxoglutarate + Enzyme N6-(lipoyl)lysine <=> [Dihydrolipoyllysine-residue succinyltransferase] S-succinyldihydrolipoyllysine + CO2 (R01700, EC 1.2.4.2). Catalysed by 2-oxoglutarate dehydrogenase E1 component: MUK70_30515.
(5) [Dihydrolipoyllysine-residue succinyltransferase] S-succinyldihydrolipoyllysine => Succinyl-CoA + Enzyme N6-(dihydrolipoyl)lysine. Succinyl-CoA + Enzyme N6-(dihydrolipoyl)lysine <=> CoA + [Dihydrolipoyllysine-residue succinyltransferase] S-succinyldihydrolipoyllysine (R02570, EC 2.3.1.61). Catalysed by 2-oxoglutarate dehydrogenase E2 component (dihydrolipoamide succinyltransferase): MUK70_08685, odhB (MUK70_30520).
(6) Enzyme N6-(dihydrolipoyl)lysine <=> Enzyme N6-(lipoyl)lysine. Enzyme N6-(dihydrolipoyl)lysine + NAD+ <=> Enzyme N6-(lipoyl)lysine + NADH + H+ (R07618, EC 1.8.1.4). Catalysed by dihydrolipoyl dehydrogenase: lpdA (MUK70_22585).
(7) Succinyl-CoA <=> Succinate. ATP + Succinate + CoA <=> ADP + Orthophosphate + Succinyl-CoA (R00405, EC 6.2.1.5). Catalysed by succinyl-CoA synthetase alpha subunit: sucD (MUK70_28395); succinyl-CoA synthetase beta subunit: sucC (MUK70_29300).
(8) Succinate <=> Fumarate. Quinone + Succinate <=> Hydroquinone + Fumarate (R02164, EC 1.3.5.1). Catalysed by succinate dehydrogenase flavoprotein subunit: MUK70_22700; succinate dehydrogenase iron-sulfur subunit: MUK70_22695; succinate dehydrogenase cytochrome b subunit: MUK70_22705.
(9) Fumarate <=> (S)-Malate. (S)-Malate <=> Fumarate + H2O (R01082, EC 4.2.1.2). Catalysed by fumarate hydratase, class II: fumC (MUK70_28870).
(10) (S)-Malate <=> Oxaloacetate. (S)-Malate + NAD+ <=> Oxaloacetate + NADH + H+ (R00342, EC 1.1.1.37). Catalysed by malate dehydrogenase: mdh (MUK70_19830). Alternatively: (S)-Malate + Quinone <=> Oxaloacetate + Hydroquinone (R00361, EC 1.1.5.4). Catalysed by malate dehydrogenase (quinone): MUK70_19470.

Tetrahydrofolate biosynthesis, GTP => THF (module M00126, complete in this genome)
(1) GTP <=> Formamidopyrimidine nucleoside triphosphate. GTP + H2O <=> Formamidopyrimidine nucleoside triphosphate (R00428, EC 3.5.4.16). Catalysed by GTP cyclohydrolase IA: folE (MUK70_08630).
(2) Formamidopyrimidine nucleoside triphosphate <=> 2,5-Diaminopyrimidine nucleoside triphosphate. Formamidopyrimidine nucleoside triphosphate + H2O <=> 2,5-Diaminopyrimidine nucleoside triphosphate + Formate (R05046, EC 3.5.4.16). Catalysed by GTP cyclohydrolase IA: folE.
(3) 2,5-Diaminopyrimidine nucleoside triphosphate <=> 2,5-Diamino-6-(5'-triphosphoryl-3',4'-trihydroxy-2'-oxopentyl)-amino-4-oxopyrimidine (R05048, EC 3.5.4.16). Catalysed by GTP cyclohydrolase IA: folE.
(4) 2,5-Diamino-6-(5'-triphosphoryl-3',4'-trihydroxy-2'-oxopentyl)-amino-4-oxopyrimidine <=> 7,8-Dihydroneopterin 3'-triphosphate. 7,8-Dihydroneopterin 3'-triphosphate + H2O <=> 2,5-Diamino-6-(5'-triphosphoryl-3',4'-trihydroxy-2'-oxopentyl)-amino-4-oxopyrimidine (R04639, EC 3.5.4.16). Catalysed by GTP cyclohydrolase IA: folE.
(5) 7,8-Dihydroneopterin 3'-triphosphate <=> Dihydroneopterin phosphate. Reaction R04638. No gene is listed for this step.
(6) Dihydroneopterin phosphate <=> 7,8-Dihydroneopterin. Reaction R04621. No gene is listed for this step.
Alternative to steps 5-6: 7,8-Dihydroneopterin 3'-triphosphate <=> 7,8-Dihydroneopterin. 7,8-Dihydroneopterin 3'-triphosphate + 3 H2O <=> 7,8-Dihydroneopterin + 3 Orthophosphate (R04620, EC 3.1.3.1). Catalysed by alkaline phosphatase: MUK70_00255; alkaline phosphatase D: MUK70_04590.
(7) 7,8-Dihydroneopterin <=> 6-(Hydroxymethyl)-7,8-dihydropterin. 7,8-Dihydroneopterin <=> Glycolaldehyde + 6-(Hydroxymethyl)-7,8-dihydropterin (R03504, EC 4.1.2.25). Catalysed by 7,8-dihydroneopterin aldolase/epimerase/oxygenase: folB (MUK70_28505).
(8) 6-(Hydroxymethyl)-7,8-dihydropterin <=> 6-Hydroxymethyl-7,8-dihydropterin diphosphate. ATP + 6-(Hydroxymethyl)-7,8-dihydropterin <=> AMP + 6-Hydroxymethyl-7,8-dihydropterin diphosphate (R03503, EC 2.7.6.3). Catalysed by 2-amino-4-hydroxy-6-hydroxymethyldihydropteridine diphosphokinase: folK (MUK70_24610).
(9) From the product of step 7: 6-(Hydroxymethyl)-7,8-dihydropterin <=> Dihydropteroate. 6-(Hydroxymethyl)-7,8-dihydropterin + 4-Aminobenzoate <=> Dihydropteroate + H2O (R03066, EC 2.5.1.15). Catalysed by dihydropteroate synthase: folP (MUK70_02320).
(10) From the product of step 8: 6-Hydroxymethyl-7,8-dihydropterin diphosphate <=> Dihydropteroate. 6-Hydroxymethyl-7,8-dihydropterin diphosphate + 4-Aminobenzoate <=> Diphosphate + Dihydropteroate (R03067, EC 2.5.1.15). Catalysed by dihydropteroate synthase: folP.
(11) Dihydropteroate <=> Dihydrofolate. ATP + Dihydropteroate + L-Glutamate <=> ADP + Orthophosphate + Dihydrofolate (R02237, EC 6.3.2.12, 6.3.2.17). Catalysed by dihydrofolate synthase / folylpolyglutamate synthase: MUK70_07215.
(12) Dihydrofolate <=> Tetrahydrofolate. Tetrahydrofolate + NAD+ <=> Dihydrofolate + NADH + H+ (R00936, EC 1.5.1.3). Catalysed by dihydrofolate reductase: MUK70_17725, MUK70_20855. Alternatively: Tetrahydrofolate + NADP+ <=> Dihydrofolate + NADPH + H+ (R00939, EC 1.5.1.3). Catalysed by dihydrofolate reductase: MUK70_17725, MUK70_20855.

Pentose phosphate pathway (Pentose phosphate cycle) (module M00004, complete in this genome)
(1) beta-D-Glucose 6-phosphate <=> D-Glucono-1,5-lactone 6-phosphate. beta-D-Glucose 6-phosphate + NADP+ <=> D-Glucono-1,5-lactone 6-phosphate + NADPH + H+ (R02736, EC 1.1.1.363, 1.1.1.49). Catalysed by glucose-6-phosphate 1-dehydrogenase: zwf (MUK70_15755). Alternatively: beta-D-Glucose 6-phosphate + NAD+ <=> D-Glucono-1,5-lactone 6-phosphate + NADH + H+ (R10907, EC 1.1.1.363). Catalysed by glucose-6-phosphate 1-dehydrogenase: zwf.
(2) D-Glucono-1,5-lactone 6-phosphate <=> 6-Phospho-D-gluconate. D-Glucono-1,5-lactone 6-phosphate + H2O <=> 6-Phospho-D-gluconate (R02035, EC 3.1.1.31). Catalysed by 6-phosphogluconolactonase: pgl (MUK70_15750); 6-phosphogluconolactonase: MUK70_12335, MUK70_27310.
(3) 6-Phospho-D-gluconate <=> D-Ribulose 5-phosphate. 6-Phospho-D-gluconate + NADP+ <=> D-Ribulose 5-phosphate + CO2 + NADPH + H+ (R01528, EC 1.1.1.44). Catalysed by 6-phosphogluconate dehydrogenase: gndA (MUK70_15760). Alternatively: 6-Phospho-D-gluconate + NAD+ <=> D-Ribulose 5-phosphate + CO2 + NADH + H+ (R10221, EC 1.1.1.343). Catalysed by 6-phosphogluconate dehydrogenase: gndA.
(4) D-Ribulose 5-phosphate <=> D-Xylulose 5-phosphate (R01529, EC 5.1.3.1). Catalysed by ribulose-phosphate 3-epimerase: rpe (MUK70_16210).
(5) From the product of step 3: D-Ribulose 5-phosphate <=> D-Ribose 5-phosphate. D-Ribose 5-phosphate <=> D-Ribulose 5-phosphate (R01056, EC 5.3.1.6). Catalysed by ribose 5-phosphate isomerase B: MUK70_02530, rpiB (MUK70_17380).
(6) D-Ribose 5-phosphate + D-Xylulose 5-phosphate <=> Sedoheptulose 7-phosphate + D-Glyceraldehyde 3-phosphate. Sedoheptulose 7-phosphate + D-Glyceraldehyde 3-phosphate <=> D-Ribose 5-phosphate + D-Xylulose 5-phosphate (R01641, EC 2.2.1.1). Catalysed by transketolase: MUK70_09670, MUK70_09675, MUK70_16230, MUK70_16250, MUK70_28280.
(7) Sedoheptulose 7-phosphate + D-Glyceraldehyde 3-phosphate <=> D-Erythrose 4-phosphate + D-Fructose 6-phosphate (R08575, EC 2.2.1.2). Catalysed by transaldolase: tal (MUK70_14385), fsa (MUK70_16530).
(8) D-Erythrose 4-phosphate + D-Xylulose 5-phosphate <=> D-Fructose 6-phosphate + D-Glyceraldehyde 3-phosphate. D-Fructose 6-phosphate + D-Glyceraldehyde 3-phosphate <=> D-Erythrose 4-phosphate + D-Xylulose 5-phosphate (R01067, EC 2.2.1.1). Catalysed by transketolase: MUK70_09670, MUK70_09675, MUK70_16230, MUK70_16250, MUK70_28280.
(9) D-Fructose 6-phosphate <=> alpha-D-Glucose 6-phosphate. alpha-D-Glucose 6-phosphate <=> D-Fructose 6-phosphate (R13199, EC 5.3.1.9). Catalysed by glucose-6-phosphate isomerase: pgi (MUK70_09315).
(10) alpha-D-Glucose 6-phosphate <=> beta-D-Glucose 6-phosphate (R02739, EC 5.3.1.9). Catalysed by glucose-6-phosphate isomerase: pgi.

Valine/isoleucine biosynthesis, pyruvate => valine / 2-oxobutanoate => isoleucine (module M00019, complete in this genome)
(1) Pyruvate <=> (S)-2-Acetolactate. (S)-2-Acetolactate + CO2 <=> 2 Pyruvate (R00226, EC 2.2.1.6). Catalysed by acetolactate synthase I/II/III large subunit: ilvB (MUK70_24150); acetolactate synthase I/III small subunit: ilvN (MUK70_24155).
(2) (S)-2-Acetolactate <=> 3-Hydroxy-3-methyl-2-oxobutanoic acid (R05071, EC 1.1.1.86). Catalysed by ketol-acid reductoisomerase: ilvC (MUK70_24160).
(3) 3-Hydroxy-3-methyl-2-oxobutanoic acid => (R)-2,3-Dihydroxy-3-methylbutanoate. (R)-2,3-Dihydroxy-3-methylbutanoate + NADP+ <=> 3-Hydroxy-3-methyl-2-oxobutanoic acid + NADPH + H+ (R04440, EC 1.1.1.86). Catalysed by ketol-acid reductoisomerase: ilvC.
Alternative to steps 2-3: (S)-2-Acetolactate => (R)-2,3-Dihydroxy-3-methylbutanoate. (R)-2,3-Dihydroxy-3-methylbutanoate + NADP+ <=> (S)-2-Acetolactate + NADPH + H+ (R04439, EC 1.1.1.86). Catalysed by ketol-acid reductoisomerase: ilvC.
(4) (R)-2,3-Dihydroxy-3-methylbutanoate <=> 3-Methyl-2-oxobutanoic acid. (R)-2,3-Dihydroxy-3-methylbutanoate <=> 3-Methyl-2-oxobutanoic acid + H2O (R04441, EC 4.2.1.9). Catalysed by dihydroxy-acid dehydratase: ilvD (MUK70_24145).
(5) 3-Methyl-2-oxobutanoic acid <=> L-Valine. L-Valine + 2-Oxoglutarate <=> 3-Methyl-2-oxobutanoic acid + L-Glutamate (R01214, EC 2.6.1.42). Catalysed by branched-chain amino acid aminotransferase: MUK70_26430.
(6) New starting compound: 2-Oxobutanoate <=> (S)-2-Aceto-2-hydroxybutanoate. Pyruvate + 2-Oxobutanoate <=> (S)-2-Aceto-2-hydroxybutanoate + CO2 (R08648, EC 2.2.1.6). Catalysed by acetolactate synthase I/II/III large subunit: ilvB; acetolactate synthase I/III small subunit: ilvN.
(7) (S)-2-Aceto-2-hydroxybutanoate <=> (R)-3-Hydroxy-3-methyl-2-oxopentanoate (R05069, EC 1.1.1.86). Catalysed by ketol-acid reductoisomerase: ilvC.
(8) (R)-3-Hydroxy-3-methyl-2-oxopentanoate => (R)-2,3-Dihydroxy-3-methylpentanoate. (R)-2,3-Dihydroxy-3-methylpentanoate + NADP+ <=> (R)-3-Hydroxy-3-methyl-2-oxopentanoate + NADPH + H+ (R05068, EC 1.1.1.86). Catalysed by ketol-acid reductoisomerase: ilvC.
(9) (R)-2,3-Dihydroxy-3-methylpentanoate <=> (S)-3-Methyl-2-oxopentanoic acid. (R)-2,3-Dihydroxy-3-methylpentanoate <=> (S)-3-Methyl-2-oxopentanoic acid + H2O (R05070, EC 4.2.1.9). Catalysed by dihydroxy-acid dehydratase: ilvD.
(10) (S)-3-Methyl-2-oxopentanoic acid <=> L-Isoleucine. L-Isoleucine + 2-Oxoglutarate <=> (S)-3-Methyl-2-oxopentanoic acid + L-Glutamate (R02199, EC 2.6.1.42). Catalysed by branched-chain amino acid aminotransferase: MUK70_26430.

Heme biosynthesis, plants and bacteria, glutamate => heme (module M00121, complete in this genome)
(1) L-Glutamate <=> L-Glutamyl-tRNA(Glu). tRNA(Glu) + L-Glutamate + ATP <=> L-Glutamyl-tRNA(Glu) + Diphosphate + AMP (R05578, EC 6.1.1.17). Catalysed by glutamyl-tRNA synthetase: gltX (MUK70_20820).
(2) L-Glutamyl-tRNA(Glu) <=> (S)-4-Amino-5-oxopentanoate. L-Glutamyl-tRNA(Glu) + NADPH + H+ <=> (S)-4-Amino-5-oxopentanoate + tRNA(Glu) + NADP+ (R04109, EC 1.2.1.70). Catalysed by glutamyl-tRNA reductase: hemA (MUK70_12595).
(3) (S)-4-Amino-5-oxopentanoate <=> 5-Aminolevulinate. 5-Aminolevulinate <=> (S)-4-Amino-5-oxopentanoate (R02272, EC 5.4.3.8). Catalysed by glutamate-1-semialdehyde 2,1-aminomutase: hemL (MUK70_07705).
(4) 5-Aminolevulinate <=> Porphobilinogen. 2 5-Aminolevulinate <=> Porphobilinogen + 2 H2O (R00036, EC 4.2.1.24). Catalysed by porphobilinogen synthase: hemB (MUK70_24305).
(5) Porphobilinogen <=> Hydroxymethylbilane. 4 Porphobilinogen + H2O <=> Hydroxymethylbilane + 4 Ammonia (R00084, EC 2.5.1.61). Catalysed by hydroxymethylbilane synthase: hemC (MUK70_26580).
(6) Hydroxymethylbilane <=> Uroporphyrinogen III. Hydroxymethylbilane <=> Uroporphyrinogen III + H2O (R03165, EC 4.2.1.75). Catalysed by uroporphyrinogen-III synthase: MUK70_28385.
(7) Uroporphyrinogen III <=> Coproporphyrinogen III. Uroporphyrinogen III <=> Coproporphyrinogen III + 4 CO2 (R03197, EC 4.1.1.37). Catalysed by uroporphyrinogen decarboxylase: hemE (MUK70_25640).
(8) Coproporphyrinogen III <=> Protoporphyrinogen IX. Coproporphyrinogen III + Oxygen <=> Protoporphyrinogen IX + 2 CO2 + 2 H2O (R03220, EC 1.3.3.3). Catalysed by coproporphyrinogen III oxidase: hemF (MUK70_12055). Alternatively: Coproporphyrinogen III + 2 S-Adenosyl-L-methionine <=> Protoporphyrinogen IX + 2 CO2 + 2 L-Methionine + 2 5'-Deoxyadenosine (R06895, EC 1.3.98.3). Catalysed by oxygen-independent coproporphyrinogen III oxidase: hemN (MUK70_01330).
(9) Protoporphyrinogen IX <=> Protoporphyrin. Protoporphyrinogen IX + 3 Acceptor <=> Protoporphyrin + 3 Reduced acceptor (R12605, EC 1.3.99.-). Catalysed by protoporphyrinogen IX oxidase: MUK70_23660.
(10) Protoporphyrin <=> Heme. Protoporphyrin + Fe2+ <=> Heme + 2 H+ (R00310, EC 4.98.1.1). Catalysed by protoporphyrin/coproporphyrin ferrochelatase: hemH (MUK70_20040).

Histidine biosynthesis, PRPP => histidine (module M00026, complete in this genome)
(1) 5-Phospho-alpha-D-ribose 1-diphosphate <=> 1-(5-Phospho-D-ribosyl)-ATP. 1-(5-Phospho-D-ribosyl)-ATP + Diphosphate <=> ATP + 5-Phospho-alpha-D-ribose 1-diphosphate (R01071, EC 2.4.2.17). Catalysed by ATP phosphoribosyltransferase: hisG (MUK70_07675).
(2) 1-(5-Phospho-D-ribosyl)-ATP <=> Phosphoribosyl-AMP. 1-(5-Phospho-D-ribosyl)-ATP + H2O <=> Phosphoribosyl-AMP + Diphosphate (R04035, EC 3.6.1.31). Catalysed by phosphoribosyl-AMP cyclohydrolase / phosphoribosyl-ATP pyrophosphohydrolase: hisIE (MUK70_20935).
(3) Phosphoribosyl-AMP <=> 5-(5-Phospho-D-ribosylaminoformimino)-1-(5-phosphoribosyl)-imidazole-4-carboxamide. Phosphoribosyl-AMP + H2O <=> 5-(5-Phospho-D-ribosylaminoformimino)-1-(5-phosphoribosyl)-imidazole-4-carboxamide (R04037, EC 3.5.4.19). Catalysed by phosphoribosyl-AMP cyclohydrolase / phosphoribosyl-ATP pyrophosphohydrolase: hisIE.
(4) 5-(5-Phospho-D-ribosylaminoformimino)-1-(5-phosphoribosyl)-imidazole-4-carboxamide <=> N-(5'-Phospho-D-1'-ribulosylformimino)-5-amino-1-(5''-phospho-D-ribosyl)-4-imidazolecarboxamide (R04640, EC 5.3.1.16). Catalysed by phosphoribosylformimino-5-aminoimidazole carboxamide ribotide isomerase: hisA (MUK70_20945).
(5) N-(5'-Phospho-D-1'-ribulosylformimino)-5-amino-1-(5''-phospho-D-ribosyl)-4-imidazolecarboxamide <=> D-erythro-1-(Imidazol-4-yl)glycerol 3-phosphate. N-(5'-Phospho-D-1'-ribulosylformimino)-5-amino-1-(5''-phospho-D-ribosyl)-4-imidazolecarboxamide + L-Glutamine <=> D-erythro-1-(Imidazol-4-yl)glycerol 3-phosphate + 1-(5'-Phosphoribosyl)-5-amino-4-imidazolecarboxamide + L-Glutamate (R04558, EC 4.3.2.10). Catalysed by imidazole glycerol-phosphate synthase subunit HisF: hisF (MUK70_20940); imidazole glycerol-phosphate synthase subunit HisH: hisH (MUK70_20950).
(6) D-erythro-1-(Imidazol-4-yl)glycerol 3-phosphate <=> 3-(Imidazol-4-yl)-2-oxopropyl phosphate. D-erythro-1-(Imidazol-4-yl)glycerol 3-phosphate <=> 3-(Imidazol-4-yl)-2-oxopropyl phosphate + H2O (R03457, EC 4.2.1.19). Catalysed by imidazoleglycerol-phosphate dehydratase / histidinol-phosphatase: hisB (MUK70_28315).
(7) 3-(Imidazol-4-yl)-2-oxopropyl phosphate <=> L-Histidinol phosphate. L-Histidinol phosphate + 2-Oxoglutarate <=> 3-(Imidazol-4-yl)-2-oxopropyl phosphate + L-Glutamate (R03243, EC 2.6.1.9). Catalysed by histidinol-phosphate aminotransferase: hisC (MUK70_07665), MUK70_29870.
(8) L-Histidinol phosphate <=> L-Histidinol. L-Histidinol phosphate + H2O <=> L-Histidinol + Orthophosphate (R03013, EC 3.1.3.15). Catalysed by imidazoleglycerol-phosphate dehydratase / histidinol-phosphatase: hisB.
(9) L-Histidinol <=> L-Histidinal. L-Histidinol + NAD+ <=> L-Histidinal + NADH + H+ (R03012, EC 1.1.1.23). Catalysed by histidinol dehydrogenase: hisD (MUK70_07670).
(10) L-Histidinal <=> L-Histidine. L-Histidinal + H2O + NAD+ <=> L-Histidine + NADH + H+ (R01163, EC 1.1.1.23). Catalysed by histidinol dehydrogenase: hisD.

Glycolysis (Embden-Meyerhof pathway), glucose => pyruvate (module M00001, complete in this genome)
(1) alpha-D-Glucose <=> alpha-D-Glucose 6-phosphate. ATP + alpha-D-Glucose <=> ADP + alpha-D-Glucose 6-phosphate (R01786, EC 2.7.1.2). Catalysed by glucokinase: MUK70_22760.
(2) alpha-D-Glucose 6-phosphate <=> D-Fructose 6-phosphate. Reaction R13199 (pgi), as in step 9 of module M00004.
(3) D-Fructose 6-phosphate <=> D-Fructose 1,6-bisphosphate. ATP + D-Fructose 6-phosphate <=> ADP + D-Fructose 1,6-bisphosphate (R00756, EC 2.7.1.11). Catalysed by 6-phosphofructokinase 2: MUK70_19310.
(4) D-Fructose 1,6-bisphosphate <=> Glycerone phosphate + D-Glyceraldehyde 3-phosphate (R01068, EC 4.1.2.13). Catalysed by fructose-bisphosphate aldolase, class II: MUK70_13720, fbaA (MUK70_29540).
(5) Glycerone phosphate <=> D-Glyceraldehyde 3-phosphate. D-Glyceraldehyde 3-phosphate <=> Glycerone phosphate (R01015, EC 5.3.1.1). Catalysed by triosephosphate isomerase (TIM): tpiA (MUK70_23195).
(6) D-Glyceraldehyde 3-phosphate <=> 3-Phospho-D-glyceroyl phosphate. D-Glyceraldehyde 3-phosphate + Orthophosphate + NAD+ <=> 3-Phospho-D-glyceroyl phosphate + NADH + H+ (R01061, EC 1.2.1.12). Catalysed by glyceraldehyde 3-phosphate dehydrogenase (phosphorylating): gap (MUK70_07205), MUK70_13440.
(7) 3-Phospho-D-glyceroyl phosphate <=> 3-Phospho-D-glycerate. ATP + 3-Phospho-D-glycerate <=> ADP + 3-Phospho-D-glyceroyl phosphate (R01512, EC 2.7.2.3). Catalysed by phosphoglycerate kinase: MUK70_29490.
(8) 3-Phospho-D-glycerate <=> 2-Phospho-D-glycerate. 2-Phospho-D-glycerate <=> 3-Phospho-D-glycerate (R01518, EC 5.4.2.12). Catalysed by 2,3-bisphosphoglycerate-independent phosphoglycerate mutase: gpmI (MUK70_20270).
(9) 2-Phospho-D-glycerate <=> Phosphoenolpyruvate. 2-Phospho-D-glycerate <=> Phosphoenolpyruvate + H2O (R00658, EC 4.2.1.11). Catalysed by enolase 1/2/3: eno (MUK70_20280).
(10) Phosphoenolpyruvate <=> Pyruvate. ATP + Pyruvate <=> ADP + Phosphoenolpyruvate (R00200, EC 2.7.1.40). Catalysed by pyruvate kinase: pyk (MUK70_25925).
